iMM904_NADcorrected_1127_FTHFLm (tlawrence3/Tasmanian-Devil): Fatty Acid Metabolism
Organism: Saccharomyces cerevisiae S288C
3 reactions and 3 genes.

- O_Acetylcarnitine + Coenzyme_A <=> Acetyl_CoA + L_Carnitine in the mitochondrion. carnitine O aceyltransferase mitochondrial (EC 2.3.1.7), encoded by CAT2 [YML042W].
- Acetyl_CoA + L_Carnitine <=> O_Acetylcarnitine + Coenzyme_A in the peroxisome. carnitine O acetyltransferase reverse direction peroxisomal (EC 2.3.1.7), encoded by CAT2 [YML042W].
- Acetyl_CoA + L_Carnitine <=> O_Acetylcarnitine + Coenzyme_A in the cytoplasm. carnitine O acetyltransferase (EC 2.3.1.7), encoded by YAT1 [YAR035W] or YAT2 [YER024W].